Cardiolipin Biosynthesis CL(a-13:0/i-13:0/i-22:0/i-16:0)[rac] (SMP0380145, PW387701)

Organism: Homo sapiens
Category: Metabolite Pathway / Metabolic

Summary
Cardiolipin (CL) is an important component of the inner mitochondrial membrane where it constitutes about 20% of the total lipid composition. It is essential for the optimal function of numerous enzymes that are involved in mitochondrial energy metabolism (Wikipedia). Cardiolipin biosynthesis occurs mainly in the mitochondria, but there also exists an alternative synthesis route for CDP-diacylglycerol that takes place in the endoplasmic reticulum. This second route may supplement this pathway. All membrane-localized enzymes are coloured dark green in the image. First, dihydroxyacetone phosphate (or glycerone phosphate) from glycolysis is used by the cytosolic enzyme glycerol-3-phosphate dehydrogenase [NAD(+)] to synthesize sn-glycerol 3-phosphate. Second, the mitochondrial outer membrane enzyme glycerol-3-phosphate acyltransferase esterifies an acyl-group to the sn-1 position of sn-glycerol 3-phosphate to form 1-acyl-sn-glycerol 3-phosphate (lysophosphatidic acid or LPA). Third, the enzyme 1-acyl-sn-glycerol-3-phosphate acyltransferase converts LPA into phosphatidic acid (PA or 1,2-diacyl-sn-glycerol 3-phosphate) by esterifying an acyl-group to the sn-2 position of the glycerol backbone. PA is then transferred to the inner mitochondrial membrane to continue cardiolipin synthesis. Fourth, magnesium-dependent phosphatidate cytidylyltransferase catalyzes the conversion of PA into CDP-diacylglycerol. Fifth, CDP-diacylglycerol--glycerol-3-phosphate 3-phosphatidyltransferase synthesizes phosphatidylglycerophosphate (PGP). Sixth, phosphatidylglycerophosphatase and protein-tyrosine phosphatase dephosphorylates PGP to form phosphatidylglycerol (PG). Last, cardiolipin synthase catalyzes the synthesis of cardiolipin by transferring a phosphatidyl group from a second CDP-diacylglycerol to PG. It requires a divalent metal cation cofactor.

Reactions among these elements
1. Dihydroxyacetone phosphate + NADH => Glycerol 3-phosphate + NAD; catalysed by Glycerol-3-phosphate dehydrogenase [NAD(+)], cytoplasmic (GPD1)
2. Anteisotridecanoyl-CoA + Glycerol 3-phosphate => Coenzyme A + LysoPA(a-13:0/0:0); catalysed by Glycerol-3-phosphate acyltransferase (GPAM)
3. LysoPA(a-13:0/0:0) + Isotridecanoyl-CoA => PA(a-13:0/i-13:0) + Coenzyme A; catalysed by 1-Acyl-sn-glycerol-3-phosphate acyltransferase epsilon (AGPAT5)
4. Cytidine triphosphate + PA(a-13:0/i-13:0) => Pyrophosphate + CDP-DG(a-13:0/i-13:0); catalysed by Phosphatidate cytidylyltransferase 2 (CDS2)
5. CDP-DG(a-13:0/i-13:0) + Glycerol 3-phosphate => PGP(a-13:0/i-13:0) + Cytidine monophosphate; catalysed by CDP-diacylglycerol--glycerol-3-phosphate 3-phosphatidyltransferase, mitochondrial (PGS1)

Proteins
Glycerol-3-phosphate dehydrogenase [NAD(+)], cytoplasmic (GPD1, P21695); 1-Acyl-sn-glycerol-3-phosphate acyltransferase epsilon (AGPAT5, Q9NUQ2); Phosphatidate cytidylyltransferase 2 (CDS2, O95674); CDP-diacylglycerol--glycerol-3-phosphate 3-phosphatidyltransferase, mitochondrial (PGS1, Q32NB8); Phosphatidylglycerophosphatase and protein-tyrosine phosphatase 1 (PTPMT1, Q8WUK0); Cardiolipin synthase (CRLS1, Q9UJA2); Glycerol-3-phosphate acyltransferase

Genes in the diagram
GPAM

Metabolites
Anteisotridecanoyl-CoA; CDP-DG(a-13:0/i-13:0); CDP-DG(i-22:0/i-16:0); Coenzyme A; Cytidine monophosphate; Cytidine triphosphate; Dihydroxyacetone phosphate; Glycerol 3-phosphate; Hydrogen Ion; Isotridecanoyl-CoA; LysoPA(a-13:0/0:0); NAD; NADH; PA(a-13:0/i-13:0); PG(16:0/16:0); PGP(a-13:0/i-13:0); Phosphate; Pyrophosphate; Water

References
PMID 16678169, PMID 21173190, PMID 22409430, PMID 16460752, PMID 24549054, PMID 7772607, PMID 14702039, PMID 17974005